AGORA2 Escherichia coli KTE50, a genome-scale metabolic model of Escherichia coli KTE50: subsystems with one or two reactions

Toluene degradation
- (Hydroxymethylphenyl)succinyl-CoA + NAD+ <-> Benzoylsuccinyl-CoA + H+ + NADH in the cytosol. (3S)-3-Hydroxyacyl-CoA:NAD+ oxidoreductase, encoded by A1S9_RS03015 or A1S9_RS17950.
- 4-Methylmuconolactone <-> 3-Methylmuconolactone in the cytosol. 4-Carboxymethyl-4-methylbut-2-en-1,4-olide methylmutase, encoded by WP_001295318.1.

Carbon fixation pathways in prokaryotes
- 3-hydroxypropanoyl-CoA(4-) <-> H2O + acryloyl-CoA(4-) in the cytosol. 3-Hydroxypropionyl-CoA hydro-lyase, encoded by (A1S9_RS17950 or A1S9_RS03015) or (A1S9_RS05430 or WP_001069467.1).

Glycine, serine and threonine metabolism
- 2-Aminobut-2-enoate + H2O <-> 2-Oxobutanoate + Ammonium in the cytosol. 2-Aminobut-2-enoate aminohydrolase (spontaneous), encoded by A1S9_RS05105.

Atrazine degradation
- Biuret + H2O <-> Allophanate + Ammonium in the cytosol. biuret amidohydrolase, encoded by A1S9_RS20850 or WP_000114984.1.
- Biuret + H2O + H+ <-> CO2 + Ammonium + Urea in the cytosol. Biuret amidohydrolase, encoded by A1S9_RS20850 or WP_000114984.1.

Transport, extracellular
- Benzamide [extracellular space] <-> Benzamide [periplasm]. Benzamide diffusion extracellular to periplasm, no gene assigned.

C5-branched dibasic acid metabolism
- (3S)-Citryl-CoA <-> Acetyl-CoA + H+ + Oxaloacetate in the cytosol. (3S)-citryl-CoA oxaloacetate-lyase (acetyl-CoA-forming), encoded by A1S9_RS09700 or WP_000478678.1.

Oxidative phosphorylation
- 2 Ferrocytochrome C + Hydrogen peroxide + 2 H+ -> 2 Ferricytochrome c + 2 H2O in the cytosol. Cytochrome c peroxidase (EC 1.11.1.5), encoded by WP_000784821.1.
- H2O + Diphosphate -> H+ + 2 phosphate in the cytosol. Inorganic Diphosphatase (EC 3.6.1.1), encoded by (A1S9_RS16015 or WP_000055075.1) or WP_000917124.1.

Biosynthesis of siderophore group nonribosomal peptides
- H2O + Isochorismate -> 2,3-Dihydro-2,3-dihydroxybenzoate + Pyruvate in the cytosol. isochorismatase (EC 3.3.2.1), encoded by A1S9_RS12005 or WP_000997097.1.
- 2,3-Dihydro-2,3-dihydroxybenzoate + NAD+ <-> 2,3-Dihydroxybenzoate + H+ + NADH in the cytosol. 2,3-dihydro-2,3-dihydroxybenzoate dehydrogenase (EC 1.3.1.28), encoded by A1S9_RS12000.

Polyketide sugar unit biosynthesis
- CDP-4-dehydro-3-6-dideoxy-D-glucose + H2O + NAD+ <-> CDP-4-dehydro-6-deoxy-D-glucose + H+ + NADH in the cytosol. CDP-4-dehydro-3,6-dideoxy-D-glucose:NAD+ 3-oxydoreductase, encoded by WP_000643330.1.
- CDP-4-dehydro-3-6-dideoxy-D-glucose + H2O + NADP+ <-> CDP-4-dehydro-6-deoxy-D-glucose + H+ + NADPH in the cytosol. CDP-4-dehydro-3,6-dideoxy-D-glucose:NADP+ 3-oxydoreductase, encoded by WP_000643330.1.

Nicotine degradation
- 2,3-Dimethylmalate <-> Propionate + Pyruvate in the cytosol. 2,3-Dimethylmalate pyruvate-lyase, encoded by WP_000639989.1.
- Methylitaconate <-> 2,3-Dimethylmaleate in the cytosol. Methylitaconate delta2-delta3-isomerase, encoded by WP_000715213.1.

Primary amine metabolism
- FAD + H2O + trimethylamine -> FADH2 + H+ + Trimethylamine N-oxide in the cytosol. NADH:trimethylamine-N-oxide oxidoreductase, irreversible, encoded by A1S9_RS10140 or A1S9_RS05320.
- 2 H+ + NADH + Trimethylamine N-oxide -> H2O + NAD+ + trimethylamine in the cytosol. NADH:trimethylamine-N-oxide oxidorductase, irreversible, encoded by A1S9_RS10140 or A1S9_RS05320.

Diterpenoid biosynthesis
- 2-Oxoglutarate + Gibberellin A9 + O2 <-> CO2 + Gibberellin A4 + Succinate in the cytosol. (Gibberellin-9),2-oxoglutarate:oxygen oxidoreductase (3beta-hydroxylating), encoded by WP_000004074.1.
- 2-Oxoglutarate + Gibberellin 20 + O2 -> CO2 + Gibberellin 1 + Succinate in the cytosol. (Gibberellin-20),2-oxoglutarate:oxygen oxidoreductase (3beta-hydroxylating), encoded by WP_000004074.1.

Heparan sulfate degradation
- H2O + Lactulose -> D-Fructose + D-Galactose in the cytosol. B-galactosidase (Lactulose), encoded by 1182657.3.2007_12.peg.

tRNA Charging
- L-Glutamyl-tRNA(Glu) + H+ + NADPH -> L-Glutamate 1-semialdehyde + NADP+ + tRNA (Glu) in the cytosol. glutamyl-tRNA reductase (EC 1.2.1.70), encoded by WP_001558992.1 or A1S9_RS09115.
- ATP + L-glutamate + tRNA (Glu) -> AMP + L-Glutamyl-tRNA(Glu) + Diphosphate in the cytosol. Glutamyl-tRNA synthetase (EC 6.1.1.17), encoded by A1S9_RS02785.

Glycosphingolipid metabolism
- gibberellin A1(1-) + H2O -> GA2 + D-Galactose in the cytosol. Beta-Galactosidase (EC 3.2.1.23), encoded by A1S9_RS13415.

Arachidonic acid metabolism
- 5(S)-HPETE(1-) + 2 Reduced glutathione -> 5(S)-HETE + Oxidized glutathione + H2O in the cytosol. Glutathione Peroxidase (EC 1.11.1.9), encoded by WP_001154182.1 or A1S9_RS06125.

Bile acid synthesis
- 3a,7a-Dihydroxy-5b-24-oxocholestanoyl-CoA + CoA -> chenodeoxycholoyl coenzyme a + Propanoyl-CoA in the cytosol. Propanoyl Coenzyme A C-Acyltransferase cytosolic, encoded by WP_001376741.1 or A1S9_RS13425.
- NAD+ + 5beta-cholestane-3alpha,7alpha,26-triol <-> H+ + NADH + 3alpha,7alpha-dihydroxy-5beta-cholestan-26-al in the cytosol. Alcohol Dehydrogenase Bile Acid Biosynthesis, encoded by A1S9_RS15810 or WP_000855625.1 or A1S9_RS13505 or WP_001058802.1 or A1S9_RS19280 or A1S9_RS08985 or A1S9_RS07435.

Histone phosphorylation
- Protein serine <-> [Protein]-D-serine in the cytosol. [Protein]-L-serine epimerase, encoded by WP_001586526.1 or A1S9_RS17350.
- ATP + Protein histidine -> ADP + H+ + Protein N-pros-phosphohistidine in the cytosol. ATP:protein-L-histidine N(pi)-phosphotransferase, encoded by WP_000095707.1 or A1S9_RS03235 or A1S9_RS21640.

Limonene and pinene degradation
- cis-2-Methyl-5-isopropylhexa-2,5-dienal + H2O + NAD+ <-> cis-2-Methyl-5-isopropylhexa-2,5-dienoic acid + 2 H+ + NADH in the cytosol. cis-2-Methyl-5-isopropylhexa-2,5-dienal dehydrogenase, encoded by WP_001289182.1 or A1S9_RS20160 or WP_000799961.1.
- H2O + NAD+ + trans-2-Methyl-5-isopropylhexa-2,5-dienal <-> 2 H+ + NADH + trans-2-Methyl-5-isopropylhexa-2,5-dienoic acid in the cytosol. trans-2-Methyl-5-isopropylhexa-2,5-dienal dehydrogenase, encoded by WP_000799961.1 or WP_001289182.1 or A1S9_RS20160.

Naphthalene degradation
- 2-Methylnaphthalene + Fumarate -> Naphthyl-2-methyl-succinic acid in the cytosol. Spore photoproduct lyase (EC 4.1.99.-), encoded by WP_001076997.1.
- Naphthyl-2-methyl-succinic acid + Succinyl-CoA <-> Naphthyl-2-methyl-succinyl-CoA + Succinate in the cytosol. Acetyl-CoA:acetoacetyl-CoA transferase, alpha subunit (EC 2.8.3.8) (EC 2.8.3.-), encoded by (A1S9_RS06210 or A1S9_RS03605) and (A1S9_RS06210 or A1S9_RS03600).

D-Arginine and D-ornithine metabolism
- Ornithine <-> D-ornithinium(1+) in the cytosol. Ornithine racemase, encoded by A1S9_RS17950 or A1S9_RS03015.

Cyanoamino acid metabolism
- (Z)-Phenylacetaldehyde oxime <-> Benzyl cyanide + H2O in the cytosol. (Z)-phenylacetaldehyde-oxime hydro-lyase, encoded by A1S9_RS09245 or WP_000197840.1 or A1S9_RS16900.

CoA catabolism
- H2O + pantetheine -> cysteaminium + (R)-Pantothenate in the cytosol. (R)-Pantetheine Amidohydrolase (EC 3.5.1.92), encoded by WP_001587126.1 or A1S9_RS05965.
- N-[(R)-pantothenoyl]-L-cysteinate + ATP <-> N-((R)-4-Phosphopantothenoyl)-L-cysteine + ADP + H+ in the cytosol. ATP:Pantothenate 4-Phosphotransferase (EC 2.7.1.33), encoded by A1S9_RS17315.

Lipoate metabolism
- ATP + Lipoate <-> lipoyl-AMP(1-) + Diphosphate in the cytosol. RE1944 (EC 2.3.1.65), encoded by A1S9_RS15190 or A1S9_RS15195.

Isoquinoline alkaloid biosynthesis
- 1,2-Dehydroreticulinium + NADPH <-> NADP+ + (R)-Reticuline in the cytosol. (R)-reticuline:NADP+ oxidoreductase, encoded by A1S9_RS19735.
- S-Adenosyl-L-methionine + Phospholipid olefinic fatty acid <-> S-Adenosyl-L-homocysteine + H+ + Phospholipid methylene fatty acid in the cytosol. S-Adenosyl-L-methionine:unsaturated-phospholipid methyltransferase, encoded by A1S9_RS18005.

Carbon fixation in photosynthetic organisms
- H2O + Sedoheptulose 1,7-bisphosphate -> phosphate + Sedoheptulose 7-phosphate in the cytosol. Sedoheptulose 1,7-bisphosphate 1-phosphohydrolase, encoded by A1S9_RS04555.

Selenoamino acid metabolism
- H2O + Se-Adenosylselenohomocysteine -> Adenosine + Selenohomocysteine in the cytosol. Se-Adenosylselenohomocysteine Hydrolase (EC 3.3.1.1), encoded by WP_000997097.1.
- ATP + H2O + Selenide -> AMP + phosphate + Selenophosphate in the cytosol. Selenophosphate Synthase (EC 2.7.9.3), encoded by A1S9_RS05860 or WP_000371928.1.